A KEGG organism pathway
Organism: Paraburkholderia sp. 22B1P (Prokaryotes > Bacteria > Betaproteobacteria > Paraburkholderia)
The steps and any description are KEGG's general ones. This genome's genes are matched to them by orthology.
Only part of this genome's gene assignments is listed here.

[Reaction sequence 1]
1. Pyruvate => (S)-2-Acetolactate. (S)-2-Acetolactate + CO2 <=> 2 Pyruvate (R00226, EC 2.2.1.6). Catalysed by acetolactate synthase I/II/III large subunit: PBP221_13080, PBP221_13260, PBP221_22540, PBP221_23070, PBP221_32170, PBP221_34670, PBP221_61550, PBP221_61700, ilvB (PBP221_62440), PBP221_76930, PBP221_85060; acetolactate synthase I/III small subunit: ilvN (PBP221_22530).
2. (S)-2-Acetolactate <=> 3-Hydroxy-3-methyl-2-oxobutanoic acid (R05071, EC 1.1.1.86). Catalysed by ketol-acid reductoisomerase: ilvC (PBP221_22520).
3. 3-Hydroxy-3-methyl-2-oxobutanoic acid <=> (R)-2,3-Dihydroxy-3-methylbutanoate. (R)-2,3-Dihydroxy-3-methylbutanoate + NADP+ <=> 3-Hydroxy-3-methyl-2-oxobutanoic acid + NADPH + H+ (R04440, EC 1.1.1.86). Catalysed by ketol-acid reductoisomerase: ilvC.
  Alternative to steps 2-3: (S)-2-Acetolactate => (R)-2,3-Dihydroxy-3-methylbutanoate. (R)-2,3-Dihydroxy-3-methylbutanoate + NADP+ <=> (S)-2-Acetolactate + NADPH + H+ (R04439, EC 1.1.1.86). Catalysed by ketol-acid reductoisomerase: ilvC.
4. (R)-2,3-Dihydroxy-3-methylbutanoate => 3-Methyl-2-oxobutanoic acid. (R)-2,3-Dihydroxy-3-methylbutanoate <=> 3-Methyl-2-oxobutanoic acid + H2O (R04441, EC 4.2.1.9). Catalysed by dihydroxy-acid dehydratase: ilvD (PBP221_24380), ilvD (PBP221_41440).
5. 3-Methyl-2-oxobutanoic acid => L-Valine. L-Valine + 2-Oxoglutarate <=> 3-Methyl-2-oxobutanoic acid + L-Glutamate (R01214, EC 2.6.1.42). Catalysed by branched-chain amino acid aminotransferase: PBP221_04730, PBP221_82290.
6. New starting compound: 2-Oxobutanoate => (S)-2-Aceto-2-hydroxybutanoate. Pyruvate + 2-Oxobutanoate <=> (S)-2-Aceto-2-hydroxybutanoate + CO2 (R08648, EC 2.2.1.6). Catalysed by acetolactate synthase I/II/III large subunit: PBP221_13080, PBP221_13260, PBP221_22540, PBP221_23070, PBP221_32170, PBP221_34670, PBP221_61550, PBP221_61700, ilvB, PBP221_76930, PBP221_85060; acetolactate synthase I/III small subunit: ilvN.
7. (S)-2-Aceto-2-hydroxybutanoate <=> (R)-3-Hydroxy-3-methyl-2-oxopentanoate (R05069, EC 1.1.1.86). Catalysed by ketol-acid reductoisomerase: ilvC.
8. (R)-3-Hydroxy-3-methyl-2-oxopentanoate <=> (R)-2,3-Dihydroxy-3-methylpentanoate. (R)-2,3-Dihydroxy-3-methylpentanoate + NADP+ <=> (R)-3-Hydroxy-3-methyl-2-oxopentanoate + NADPH + H+ (R05068, EC 1.1.1.86). Catalysed by ketol-acid reductoisomerase: ilvC.
9. (R)-2,3-Dihydroxy-3-methylpentanoate => (S)-3-Methyl-2-oxopentanoic acid. (R)-2,3-Dihydroxy-3-methylpentanoate <=> (S)-3-Methyl-2-oxopentanoic acid + H2O (R05070, EC 4.2.1.9). Catalysed by dihydroxy-acid dehydratase: ilvD.
10. (S)-3-Methyl-2-oxopentanoic acid => L-Isoleucine. L-Isoleucine + 2-Oxoglutarate <=> (S)-3-Methyl-2-oxopentanoic acid + L-Glutamate (R02199, EC 2.6.1.42). Catalysed by branched-chain amino acid aminotransferase: PBP221_04730, PBP221_82290.

[Reaction sequence 2]
1. 3-Methyl-2-oxobutanoic acid + Acetyl-CoA => alpha-Isopropylmalate. alpha-Isopropylmalate + CoA <=> Acetyl-CoA + 3-Methyl-2-oxobutanoic acid + H2O (R01213, EC 2.3.3.13). Catalysed by 2-isopropylmalate synthase: leuA (PBP221_03180), PBP221_22470.
2. alpha-Isopropylmalate <=> (2R,3S)-3-Isopropylmalate. alpha-Isopropylmalate <=> 2-Isopropylmaleate + H2O (R03968, EC 4.2.1.33). Catalysed by 3-isopropylmalate/(R)-2-methylmalate dehydratase large subunit: leuC (PBP221_35850), leuC (PBP221_66570), leuC (PBP221_68260), PBP221_70480, PBP221_80620, leuC (PBP221_85750), PBP221_86160; 3-isopropylmalate/(R)-2-methylmalate dehydratase small subunit: leuD (PBP221_35870), leuD (PBP221_66580), leuD (PBP221_68250), PBP221_70490, leuD (PBP221_85760), PBP221_86320. Then: (2R,3S)-3-Isopropylmalate <=> 2-Isopropylmaleate + H2O (R04001, EC 4.2.1.33). Catalysed by 3-isopropylmalate/(R)-2-methylmalate dehydratase large subunit: leuC, PBP221_70480, PBP221_80620, PBP221_86160; 3-isopropylmalate/(R)-2-methylmalate dehydratase small subunit: leuD, PBP221_70490, PBP221_86320.
3. (2R,3S)-3-Isopropylmalate => 4-Methyl-2-oxopentanoate. (2R,3S)-3-Isopropylmalate + NAD+ <=> (2S)-2-Isopropyl-3-oxosuccinate + NADH + H+ (R04426, EC 1.1.1.85). Catalysed by 3-isopropylmalate dehydrogenase: leuB (PBP221_35880), leuB (PBP221_66590). Then: 4-Methyl-2-oxopentanoate + CO2 <=> (2S)-2-Isopropyl-3-oxosuccinate (R01652). Non-enzymatic.

[Reaction sequence 3 (genes listed for only part of it)]
1. Pyruvate => (R)-2-Methylmalate. Reaction R07399.
2. (R)-2-Methylmalate => 2-Methylmaleate. (R)-2-Methylmalate <=> 2-Methylmaleate + H2O (R03896, EC 4.2.1.35). Catalysed by 3-isopropylmalate/(R)-2-methylmalate dehydratase large subunit: leuC, PBP221_70480, PBP221_80620, PBP221_86160; 3-isopropylmalate/(R)-2-methylmalate dehydratase small subunit: leuD, PBP221_70490, PBP221_86320.
3. 2-Methylmaleate => D-erythro-3-Methylmalate. 2-Methylmaleate + H2O <=> D-erythro-3-Methylmalate (R03898, EC 4.2.1.35). Catalysed by 3-isopropylmalate/(R)-2-methylmalate dehydratase large subunit: leuC, PBP221_70480, PBP221_80620, PBP221_86160; 3-isopropylmalate/(R)-2-methylmalate dehydratase small subunit: leuD, PBP221_70490, PBP221_86320.
4. D-erythro-3-Methylmalate => 2-Oxobutanoate. 2-Oxobutanoate + CO2 + NADH + H+ <=> D-erythro-3-Methylmalate + NAD+ (R00994, EC 1.1.1.85). Catalysed by 3-isopropylmalate dehydrogenase: leuB.

[Further reactions]
  L-Threonine => 2-Oxobutanoate. L-Threonine <=> 2-Oxobutanoate + Ammonia (R00996, EC 4.3.1.19). Catalysed by threonine dehydratase: ilvA (PBP221_03860), PBP221_17670, eutB (PBP221_53230), PBP221_67390, PBP221_79540; L-serine/L-threonine ammonia-lyase: PBP221_45540.
  3-Methyl-2-oxobutanoic acid <=> L-Valine. L-Valine + Pyruvate <=> 3-Methyl-2-oxobutanoic acid + L-Alanine (R01215, EC 2.6.1.66). Catalysed by alanine-synthesizing transaminase: PBP221_18340.
  L-Leucine <=> 4-Methyl-2-oxopentanoate. L-Leucine + 2-Oxoglutarate <=> 4-Methyl-2-oxopentanoate + L-Glutamate (R01090, EC 2.6.1.42). Catalysed by branched-chain amino acid aminotransferase: PBP221_04730, PBP221_82290.

Name of this pathway: Valine, leucine and isoleucine biosynthesis - Paraburkholderia sp. 22B1P
KEGG pathway pazz00290
Class: Metabolism > Amino acid metabolism

[Modules complete in this genome]
  Valine/isoleucine biosynthesis, pyruvate => valine / 2-oxobutanoate => isoleucine (M00019)
  Isoleucine biosynthesis, threonine => 2-oxobutanoate => isoleucine (M00570)
  Leucine biosynthesis, 2-oxoisovalerate => 2-oxoisocaproate (M00432)
